MetaCyc:5-aminoimidazole ribonucleotide biosynthesis I in an organism or community that the file does not name
Subsystem of Model Exported from COBRA Toolbox (emilpaulitz/PCM), a genome-scale metabolic model of an organism or community that the file does not name. It holds 4 reactions and 3 genes.

reaction | equation | compartment | EC | gene rule | PMID
PRAM_GAR lygase | Adenosine 5-triphosphate + Glycine + 5-phospho-beta-D-ribosylaminium -> Adenosine 5-diphosphate + Orthophosphate + H+, proton + 5-phosphoribosylglycineamide | chloroplast | 6.3.4.13 | KI387_009572 | -
5-phosphoribosylamine:diphosphate phospho-alpha-D-ribosyltransferase (glutamate-amidating) | Diphosphate, Pyrophosphate + Glutamate + 5-phospho-beta-D-ribosylaminium <-> H2O, water + Glutamine + 5-Phosphoribosyl 1-pyrophosphate | chloroplast | 2.4.2.14 | KI387_015548 | -
FGAM_L-glutamate amido-ligase | H2O, water + Adenosine 5-triphosphate + Glutamine + 5-phosphoribosyl-formylglycinamide -> Adenosine 5-diphosphate + Orthophosphate + Glutamate + H+, proton + 5-phosphoribosyl-N-formyl glycineamidine | chloroplast | 6.3.5.3 | - | -
2-Formamido-5-phospo-ribosyl acetamide cyclo-ligase | Adenosine 5-triphosphate + 5-phosphoribosyl-N-formyl glycineamidine -> Adenosine 5-diphosphate + Orthophosphate + H+, proton + 5-Aminoimidazole ribonucleotide | chloroplast | 6.3.3.1 | KI387_032441 | -

Genes: KI387_015548, KI387_032441, KI387_009572